Fatty acid degradation in an unnamed organism
Subsystem of iIS312 (BioModels MODEL2408050002), a genome-scale metabolic model of an unnamed organism. It holds 1 reaction and 7 genes.
The model assigns no subsystems; reactions are grouped by the KEGG pathway of their KEGG reaction, so a group may be only a fragment of its pathway.

1. Fatty acid  CoA ligase  hexadecanoate (FACOAL160), EC 6.2.1.3
   ATP C10H12N5O13P3 + CoA + Hexadecanoate (n-C16:0) <-> AMP C10H12N5O7P + Palmitoyl-CoA (n-C16:0CoA) + Diphosphate  (cytosol)
   Genes: TCDM_06202 or TCDM_06206 or TCDM_06208 or TCDM_06209 or TCDM_07463 or TCDM_07762 or TCDM_11993